A KEGG organism pathway
Organism: Sphingorhabdus sp. SMR4y (Prokaryotes > Bacteria > Alphaproteobacteria > Sphingorhabdus)
Projected from a reference pathway through KEGG orthologs, so not all of it need apply to this organism.

[Reaction sequence 1]
Step 1: L-Glutamate => N-Acetyl-L-glutamate. Acetyl-CoA + L-Glutamate <=> CoA + N-Acetyl-L-glutamate (R00259, EC 2.3.1.1). Catalysed by glutamate N-acetyltransferase / amino-acid N-acetyltransferase: oat2 (SPHFLASMR4Y_01059).
Step 2: N-Acetyl-L-glutamate => N-Acetyl-L-glutamate 5-phosphate. ATP + N-Acetyl-L-glutamate <=> ADP + N-Acetyl-L-glutamate 5-phosphate (R02649, EC 2.7.2.8). Catalysed by acetylglutamate kinase: argB (SPHFLASMR4Y_01574).
Step 3: N-Acetyl-L-glutamate 5-phosphate => N-Acetyl-L-glutamate 5-semialdehyde. N-Acetyl-L-glutamate 5-semialdehyde + Orthophosphate + NADP+ <=> N-Acetyl-L-glutamate 5-phosphate + NADPH + H+ (R03443, EC 1.2.1.38). Catalysed by N-acetyl-gamma-glutamyl-phosphate reductase: argC (SPHFLASMR4Y_03039).
Step 4: N-Acetyl-L-glutamate 5-semialdehyde => N-Acetylornithine. N-Acetylornithine + 2-Oxoglutarate <=> N-Acetyl-L-glutamate 5-semialdehyde + L-Glutamate (R02283, EC 2.6.1.11). Catalysed by acetylornithine/N-succinyldiaminopimelate aminotransferase: astC (SPHFLASMR4Y_00730).
Step 5: N-Acetylornithine => L-Ornithine. N-Acetylornithine + H2O <=> Acetate + L-Ornithine (R00669, EC 3.5.1.16). Catalysed by acetylornithine deacetylase: argE (SPHFLASMR4Y_02636). Alternatively: N-Acetylornithine + L-Glutamate <=> L-Ornithine + N-Acetyl-L-glutamate (R02282, EC 2.3.1.35). Catalysed by glutamate N-acetyltransferase / amino-acid N-acetyltransferase: oat2.

[Reaction sequence 2]
Step 1: Carbamoyl phosphate + L-Ornithine => L-Citrulline. Carbamoyl phosphate + L-Ornithine <=> Orthophosphate + L-Citrulline (R01398, EC 2.1.3.3). Catalysed by ornithine carbamoyltransferase: pyrB (SPHFLASMR4Y_00731).
Step 2: L-Citrulline + L-Aspartate => N-(L-Arginino)succinate. ATP + L-Citrulline + L-Aspartate <=> AMP + Diphosphate + N-(L-Arginino)succinate (R01954, EC 6.3.4.5). Catalysed by argininosuccinate synthase: argG (SPHFLASMR4Y_00583).
Step 3: N-(L-Arginino)succinate => L-Arginine + Fumarate. N-(L-Arginino)succinate <=> Fumarate + L-Arginine (R01086, EC 4.3.2.1). Catalysed by argininosuccinate lyase: fumC (SPHFLASMR4Y_02762).

[Reaction sequence 3 (genes listed for only part of it)]
Step 1: Ammonia => L-Glutamine. ATP + L-Glutamate + Ammonia <=> ADP + Orthophosphate + L-Glutamine (R00253, EC 6.3.1.2). Catalysed by glutamine synthetase: glnA (SPHFLASMR4Y_01516).
Step 2: L-Glutamine => Carbamoyl phosphate. 2 ATP + L-Glutamine + HCO3- + H2O <=> 2 ADP + Orthophosphate + L-Glutamate + Carbamoyl phosphate (R00575, EC 6.3.5.5). Catalysed by carbamoyl-phosphate synthase large subunit: purT (SPHFLASMR4Y_01033); carbamoyl-phosphate synthase small subunit: guaA (SPHFLASMR4Y_01035).
Step 3: Carbamoyl phosphate => L-Citrulline. Reaction R01398 (pyrB), as in step 1 of reaction sequence 2.
Step 4: L-Citrulline => N-(L-Arginino)succinate. Reaction R01954 (argG), as in step 2 of reaction sequence 2.
Step 5: N-(L-Arginino)succinate => L-Arginine. Reaction R01086 (fumC), as in step 3 of reaction sequence 2.
Step 6: L-Arginine => CO2 + Ammonia. Reaction R13308. No gene is listed for this step.

[Further reactions]
  N-Acetyl-L-citrulline => L-Citrulline. N-Acetyl-L-citrulline + H2O <=> Acetate + L-Citrulline (R09107, EC 3.5.1.16). Catalysed by acetylornithine deacetylase: argE.
  L-Glutamate <=> Ammonia. L-Glutamate + NAD+ + H2O <=> 2-Oxoglutarate + Ammonia + NADH + H+ (R00243, EC 1.4.1.2). Catalysed by glutamate dehydrogenase: gdhB (SPHFLASMR4Y_02084).
  L-Glutamate <=> Ammonia. L-Glutamate + NADP+ + H2O <=> 2-Oxoglutarate + Ammonia + NADPH + H+ (R00248, EC 1.4.1.4). Catalysed by glutamate dehydrogenase (NADP+): gdhA (SPHFLASMR4Y_01413).
  L-Glutamine => Ammonia. L-Glutamine + H2O <=> L-Glutamate + Ammonia (R00256, EC 3.5.1.2, 6.3.5.5). Catalysed by glutaminase: glsA (SPHFLASMR4Y_03059); carbamoyl-phosphate synthase large subunit: purT; carbamoyl-phosphate synthase small subunit: guaA; phosphoribosylformylglycinamidine synthase subunit PurQ / glutaminase: purQ (SPHFLASMR4Y_02831).
  2-Oxoglutarate => L-Glutamate. L-Aspartate + 2-Oxoglutarate <=> Oxaloacetate + L-Glutamate (R00355, EC 2.6.1.1). Catalysed by aspartate aminotransferase: SPHFLASMR4Y_03190.

Name of this pathway: Arginine biosynthesis - Sphingorhabdus sp. SMR4y
KEGG pathway sfla00220
Class: Metabolism > Amino acid metabolism

[Modules complete in this genome]
  Ornithine biosynthesis, glutamate => ornithine (M00028)
  Arginine biosynthesis, ornithine => arginine (M00844)
